One subsystem of MegaModel for ASV00125;seqs=240088;samples=1074 from 3 members (ModelSEED/MicrobiomeNotebooks), a genome-scale metabolic model of an organism or community that the file does not name: 8 reactions and 6 genes.
The model file names no subsystems; reactions are grouped by the subsystem or pathway that their identifiers have in BiGG, VMH, KEGG or MetaCyc, so a group may be only a fragment of its pathway.

1. dihydrofolate reductase, EC 1.5.1.3
   7,8-Dihydrofolate + Nicotinamide adenine dinucleotide phosphate <-> Folate + Nicotinamide adenine dinucleotide phosphate - reduced  (cytosol)
   Genes: ASJ35_RS08345

2. TetrahydrofolateL-glutamate gamma-ligase (ADP-forming), EC 6.3.2.17
   ATP + L-glutamate + 5,6,7,8-Tetrahydrofolate -> Tetrahydrofolyl-[Glu](2) + ADP + proton + hydrogenphosphate  (cytosol)
   Genes: ASJ35_RS12245 and ASJ35_RS12245

3. 5-Formethyltetrahydrofolate Cyclo-Ligase, EC 6.3.3.2
   5-formyltetrahydrofolate(2-) + ATP -> 5,10-Methenyltetrahydrofolate + ADP + hydrogenphosphate  (cytosol)
   Genes: ASJ35_RS03620

4. Methenyltetrahydrofolate Cyclohydrolase, EC 3.5.4.9
   Water + 5,10-Methenyltetrahydrofolate <-> 10-Formyltetrahydrofolate + proton  (cytosol)
   Genes: ASJ35_RS03920 or (ASJ35_RS06405 and ASJ35_RS06405)

5. Folylpolyglutamate Synthetase (10Fthf), EC 6.3.2.17
   10-Formyltetrahydrofolate + ATP + 4 L-glutamate -> 10-formyltetrahydrofolate-[Glu](5) + ADP + 3 Water + proton + hydrogenphosphate  (cytosol)
   Genes: ASJ35_RS12245 and ASJ35_RS12245

6. Methylenetetrahydrofolate Dehydrogenase (NADP), EC 1.5.1.5
   5,10-Methylenetetrahydrofolate + Nicotinamide adenine dinucleotide phosphate <-> 5,10-Methenyltetrahydrofolate + Nicotinamide adenine dinucleotide phosphate - reduced  (cytosol)
   Genes: ASJ35_RS06405 and ASJ35_RS06405

7. Formate-Tetrahydrofolate Ligase, EC 6.3.2.17
   ATP + Formate + 5,6,7,8-Tetrahydrofolate -> 10-Formyltetrahydrofolate + ADP + hydrogenphosphate  (cytosol)
   Genes: ASJ35_RS03920

8. methylenetetrahydrofolate reductase NADPH2, EC 1.5.1.20
   5-Methyltetrahydrofolate + Nicotinamide adenine dinucleotide phosphate <-> 2 proton + 5,10-Methylenetetrahydrofolate + Nicotinamide adenine dinucleotide phosphate - reduced  (cytosol)
   Genes: ASJ35_RS01170

Genes: ASJ35_RS08345, ASJ35_RS12245, ASJ35_RS03620, ASJ35_RS03920, ASJ35_RS01170, ASJ35_RS06405

Subsystem: Folate Metabolism